AGORA 1.03 Bacillus megaterium DSM319: NAD metabolism
Organism: Bacillus megaterium DSM319
18 reactions and 23 genes.

1. L-aspartate oxidase (ASPO1), EC 1.4.3.16, 1.4.3.2
   L-aspartate(1-) + H2O + O2 → Hydrogen peroxide + Ammonium + Oxaloacetate  (cytosol)
   Genes: g.2568.peg.4110

2. L-aspartate oxidase (ASPO5), EC 1.5.99
   L-aspartate(1-) + Fumarate → H+ + Iminoaspartate + Succinate  (cytosol)

3. quinolinate synthase (QULNS), EC 2.5.1.72
   Dihydroxyacetone phosphate + Iminoaspartate → 2 H2O + phosphate + quinolinate(2-)  (cytosol)
   Genes: 592022.4.peg.4634

4. Nicotinate-Nucleotide Diphosphorylase (Carboxylating) (NNDPR), EC 2.4.2.19
   2 H+ + 5-Phospho-alpha-D-ribose 1-diphosphate + quinolinate(2-) → CO2 + Nicotinate D-ribonucleotide + Diphosphate  (cytosol)
   Genes: 592022.4.peg.4635

5. Nicotinate-Nucleotide Adenylyltransferase (NNATr), EC 2.7.7.1, 2.7.7.18
   ATP + H+ + Nicotinate D-ribonucleotide → Deamino-NAD+ + Diphosphate  (cytosol)
   Genes: 592022.4.peg.2113 or 592022.4.peg.4564

6. NAD synthase (nh3) (NADS1), EC 6.3.1.5, 6.3.5.1
   ATP + Deamino-NAD+ + Ammonium → AMP + H+ + NAD+ + Diphosphate  (cytosol)
   Genes: 592022.4.peg.1150 or 592022.4.peg.2114

7. NAD Synthase (Glutamine-Hydrolysing) (NADS2), EC 6.3.5.1
   ATP + Deamino-NAD+ + L-glutamine + H2O → AMP + L-glutamate(1-) + H+ + NAD+ + Diphosphate  (cytosol)

8. Nicotinate-nucleotide dimethylbenzimidazole phosphoribosyltransferase (NNDMBRT), EC 2.4.2.21
   5,6-Dimethylbenzimidazole + Nicotinate D-ribonucleotide → N1-(5-Phospho-alpha-D-ribosyl)-5,6-dimethylbenzimidazole + H+ + Nicotinate  (cytosol)
   Genes: g.2568.peg.2271

9. NAPRTase (NAPRT), EC 2.4.2.11
   H+ + Nicotinate + 5-Phospho-alpha-D-ribose 1-diphosphate → Nicotinate D-ribonucleotide + Diphosphate  (cytosol)
   Genes: g.2568.peg.740 or g.2568.peg.1058

10. nucleotide phosphatase (NP1_r), EC 2.4.2.1
   H+ + Nicotinate + alpha-D-Ribose 1-phosphate ⇌ Nicotinate D-ribonucleoside + phosphate  (cytosol)
   Genes: g.2568.peg.3274 or g.2568.peg.1101 or g.2568.peg.3057

11. L-aspartate oxidase (ASPO6), EC 1.4.3.16
   L-aspartate(1-) + O2 → Hydrogen peroxide + H+ + Iminoaspartate  (cytosol)
   Genes: g.2568.peg.4110

12. L-aspartate oxidase (ASPO7)
   L-aspartate(1-) + FMN → Reduced FMN + H+ + Iminoaspartate  (cytosol)
   Genes: 592022.4.peg.4636

13. NAD Kinase (NADK), EC 2.7.1.23
   ATP + NAD+ → ADP + H+ + NADP+  (cytosol)
   Genes: g.2568.peg.4271 or g.2568.peg.4942

14. NAD kinase (dTTP) (NADK2), EC 2.7.1.23
   dTTP + NAD+ → dTDP + H+ + NADP+  (cytosol)
   Genes: g.2568.peg.4942 or g.2568.peg.4271

15. nicotinamide-nucleotide adenylyltransferase (NMNAT), EC 2.7.7.1, 2.7.7.18
   ATP + H+ + NMN → NAD+ + Diphosphate  (cytosol)
   Genes: g.2568.peg.3081 or (g.2568.peg.3262 or g.2568.peg.1861)

16. NMN phosphatase (NMNPH)
   ADP + H+ + NMN → ATP + N-Ribosylnicotinamide  (cytosol)
   Genes: g.2568.peg.2874 or g.2568.peg.1714 or g.2568.peg.3171

17. Purine-Nucleoside Phosphorylase (PNP), EC 2.4.2, 2.4.2.1
   phosphate + N-Ribosylnicotinamide ⇌ H+ + Nicotinamide + alpha-D-Ribose 1-phosphate  (cytosol)
   Genes: (g.2568.peg.3274 or g.2568.peg.3057 or g.2568.peg.1101) or g.2568.peg.3057

18. nicotinamidase (NNAM), EC 3.5.1.19
   H2O + Nicotinamide → Nicotinate + Ammonium  (cytosol)
   Genes: g.2568.peg.1423